Streptomyces_coelicolor_A3(2)_SEED_model (yw595/SEED): D-gluconate and ketogluconates metabolism
Organism: Streptomyces coelicolor A3(2)
4 reactions and 3 genes.

1. L-Idonate:NADP oxidoreductase (rxn03954), EC 1.1.1.128
   NADP + L-Idonate ⇌ NADPH + H+ + 5-Dehydrogluconate  (cytosol)
   Genes: peg.1649

2. L-Idonate:NAD oxidoreductase (rxn03953), EC 1.1.1.264
   NAD + L-Idonate ⇌ NADH + H+ + 5-Dehydrogluconate  (cytosol)
   Genes: peg.1649

3. D-Gluconate:NADP+ 5-oxidoreductase (rxn01278), EC 1.1.1.69
   NADP + GLCN ⇌ NADPH + H+ + 5-Dehydrogluconate  (cytosol)
   Genes: peg.1648

4. ATP:D-Gluconate 6-phosphotransferase (rxn01275), EC 2.7.1.12
   ATP + GLCN ⇌ ADP + 6-Phospho-D-gluconate  (cytosol)
   Genes: peg.1646